Exchange/demand reactions in Homo sapiens (part 1 of 2)
Subsystem of blankName (QuantitativeBiology/ai-hackathon-humangem), a genome-scale metabolic model of Homo sapiens. It holds 1658 reactions.

Boundary reactions, extracellular, leaves the system: (3S)-phytanic acid; benzo[a]pyrene; naphthalene; aflatoxin B1; trichloroethene; bromobenzene; 7,12-dimethylbenz[a]anthracene; 4-(n-nitrosomethylamino)-1-(3-pyridyl)-1-butanone; 1-nitronaphthalene; 1,1-dichloroethylene; 1,2-dibromoethane; TAG-extraction; chylomicron; SMCFA-blood-pool; propanoate; butyrate; valeric acid; hexanoic acid; heptylic acid; octanoic acid; nonanoic acid; decanoic acid; undecylic acid; NEFA blood pool in; (3R)-phytanic acid; VLDL; HDL; LDL; chylomicron remnant; VLDL remnant; HDL remnant; LDL remnant; NEFA blood pool out; CO2; cysteine; NH3; urate; H+; glycerol; acetate; ornithine; sulfite; phospholipids extracellular pool; methylimidazoleacetic acid; 4-aminobutyrate; dopamine; noradrenaline; 5-hydroxy-L-tryptophan; adrenaline; D-aspartate; D-alanine; ethanol; 5-formyl-THF; PNP; lactose; H2S; 1-methylnicotinamide; thiamin-P; thiamin-PPP; heme; dihydroneopterin; biocytin; heparan sulfate proteoglycan; keratan sulfate I; keratan sulfate I, degradation product 1; keratan sulfate II (core 2-linked); keratan sulfate II (core 4-linked); chondroitin sulfate A (GalNAc4S-GlcA) proteoglycan; chondroitin sulfate B - dermatan sulfate (IdoA2S-GalNAc4S) proteoglycan; chondroitin sulfate C (GalNAc6S-GlcA) proteoglycan; chondroitin sulfate D (GlcNAc6S-GlcA2S) proteoglycan; chondroitin sulfate E (GalNAc4,6diS-GlcA) proteoglycan; hyaluronate; hyaluronan biosynthesis, precursor 1; de-Fuc form of PA6; PA6; n2m2nmasn; sialyl-Tn antigen; disialyl-T antigen; estradiol-17beta 3-glucuronide; LPL; sarcosine; acetoacetate; pyruvate; (R)-3-hydroxybutanoate; L-lactate; D-lactate; mannose; xylitol; fructose; galactose; ADP-ribose; nicotinate; retinol; iodide; nitrite; alpha-tocotrienol; gamma-tocotrienol; ITP; dITP; hemoglobin; ascorbate; hydrogen-cyanide; homoserine; lepidimoide; leukotriene F4; malonate; oxalate; chitin-component; glucosamine; selenate; 2-acetyl-1-alkyl-sn-glycero-3-phosphocholine; 1-organyl-2-lyso-sn-glycero-3-phosphocholine; citrulline; apoC-lys; D-xylose; glycophosphatidylinositol-(GPI)-anchored-protein-precursor; 10-formyl-THF; 10-formyl-THF-glu(5); 10-formyl-THF-glu(6); 10-formyl-THF-glu(7); fatty acid pool; 13-cis-retinoyl-glucuronide; 24R,25-dihyoxyvitamin D2; (24R)-24,25-dihydroxycalciol; 4-nitrocatechol; 25-hydroxyvitamin D2; calcidiol; 2-hydroxybutyrate; 2-methylcitrate; 3,4-dihydroxyphenylethyleneglycol; L-dopa; cGMP; L-3-amino-isobutanoate; D-3-amino-isobutanoate; 4-hydroxy-debrisoquine; 4-hydroxyphenylacetate; isocaproic-aldehyde; 4-hydroxy-tolbutamide; 4-nitrophenyl-sulfate; 4-pyridoxate; 5-alpha-dihydrotestosterone; 5alpha-dihydrotestosterone-glucuronide; 5alpha-dihydrotestosterone-sulfate; pentaglutamyl-folate(DHF); 5-hydroxy-omeprazole; 5-methyl-THF; pentaglutamyl-folate(THF); hexaglutamyl-folate(DHF); 6beta-hydroxytestosterone.
Boundary reactions, extracellular, leaves the system: hexaglutamyl-folate(THF); heptaglutamyl-folate(DHF); heptaglutamyl-folate(THF); L-arabitol; acetaldehyde; acetone; type III A glycolipid; type IIIAb; N-acetylglucosamine; acetylcholine; sialyl(1,3)-sialyl(2,6)-galactosylgloboside; sialyl(2,3)-sialyl(2,6)-galactosylgloboside; 3,8-LD1; disialylgalactosylgloboside; VI3NeuAc-nLc6Cer; adenine; adenosine; ADP; ADP-ribose-2-phosphate; etiocholan-3alpha-ol-17-one 3-glucuronide; 1-alkyl-2-lysoglycerol-3-phosphocholine; AKG; beta-alanine; aldosterone; AMP; androsterone; androsterone-glucuronide; antipyrine; alpha-pinene-oxide; (+)-alpha-pinene; 20alpha-hydroxy-4-pregnen-3-one; L-arabinose; bilirubin-bisglucuronoside; bilirubin-monoglucuronoside; bilirubin; cAMP; beta-carotene; (-)-trans-carveol; calcitroic acid; cys-gly; cholate; glycocholate; taurocholate; glycochenodeoxycholate; taurochenodeoxycholate; citrate; CMP; CO; coumarin; creatine; cytosine; cortisol; corticosterone; cytidine; deoxycytidine; deoxyadenosine; 5-deoxyadenosine; debrisoquin; deoxyguanosine; dehydroascorbic acid; dehydroepiandrosterone sulfate; dihydrofolate; digalactosylceramidesulfate; deoxyinosine; edaravone; 2,6-dimethylheptanoyl-carnitine; dopamine-3-O-sulfate; deoxyribose; deoxyuridine; aflatoxin B1-exo-8,9-epoxide; ebastine; hydroxylated-ebastine; estradiol-17beta; 16-glucuronide-estriol; estrone-glucuronide; estrone 3-sulfate; formate; III3Fuc-nLc6Cer; glycolipid; fucacgalfucgalacglcgalgluside heparan sulfate; IV3NeuAc,III3Fuc-nLc4Cer; IV3Neu5Ac,III4Fuc-Lc4Cer; fucfuc132galacglcgal14acglcgalgluside heparan sulfate; fucfucfucgalacglc13galacglcgal14acglcgalgluside heparan sulfate; fucfucfucgalacglcgal14acglcgalgluside heparan sulfate; lacto-N-fucopentaosyl-III-ceramide; fucgalfucgalacglcgalgluside heparan sulfate; fucosyl-galactosylgloboside; 6-deoxy-L-galactose; gal-glcnac-gal-globoside; galfuc12gal14acglcgalgluside heparan sulfate; galfucgalacglcgal14acglcgalgluside heparan sulfate; galgalfucfucgalacglcgalacglcgal14acglcgalgluside heparan sulfate; galgalgalthcrm heparan sulfate; globoside; GD1beta; (5-L-glutamyl)-L-amino acid; GD1c; GDP; betaine; glycerate; GMP; GP1c; GP1calpha; GQ1b; GQ1balpha; guanosine; GT1a; GSSG; GTP; guanine; H2O2; 4-hydroxy-17beta-estradiol; umbelliferone; 6-hydroxypaclitaxel; hypoxanthine; IDP; IMP; inosine; leukotriene A4; leukotriene B4; leukotriene C4; LTD4; leukotriene E4; limonene; maltose; maltotriose; methanol; L-metanephrine; 3-mercaptolactate-cysteine-disulfide; methylglyoxal; NAD+; NADP+; nifedipine; hydroxy-nifedipine; NO; norepinephrine sulfate; O2-; 9-O-acetylated-GD3; 9-O-acetylated-GT3; hydroxide; omeprazole; (1R,2S)-naphthalene 1,2-oxide; [protein]-L-lysine; perillyl alcohol; phenylacetylglutamine; phylloquinone; progesterone; D-proline; prostaglandin D2.
Boundary reactions, extracellular, leaves the system: prostaglandin E1; prostaglandin E2; prostaglandin F2alpha; pyridoxamine; pyridoxal; ribitol; retinoyl-glucuronide; ribose; D-serine; (S)-3-sulfolactate; sphingosylphosphorylcholine; sphinganine-1-phosphate; sphingosine-1-phosphate; serotonin; starch structure 1; starch structure 2; succinate; sucrose; D-tagatose; taurine; paclitaxel; thiocyanate; THF; thymine; thymidine; thyroxine; tolbutamide; trehalose; triiodothyronine; 3,5,3-triiodothyronine-4-sulfate; testosterone; testosterone glucuronide; testosterone sulfate; thiosulfate; thromboxane A2; tyramine-O-sulfate; UDP; UMP; uracil; urea; uridine; UTP; vitamin D2; vitamin D3; 12-hydroxydodecanoic acid; 14-hydroxytetradecanoic acid; 16-hydroxyhexadecanoic acid; 19-hydroxytestosterone; galactosylglycerol; maltodecaose; phenylacetylglycine; XTP; itaconate; estriol; etiocholanolone; D-ornithine; D-arginine; ADP-glucose; ADP-mannose; D-ribulose; creatinine; glucose-1,6-bisphosphate; hyodeoxycholate; glycodeoxycholate; L-iduronic acid; 4-nitrophenyl-phosphate; 5-L-gamma-glutamyl; agmatine; D-glucitol; G00022; G00032; G00086; N-acetyl-D-mannosamine; orotate; pyridoxal-phosphate; spermine dialdehyde; xanthurenate; homovanillate; G00040; G00079; G00082; G00083; V3(NeuAc)2-Gb5Cer; n5m2masn; coproporphyrin I; coproporphyrin III; gpi_sig; dgpi_prot heparan sulfate; dem2emgacpail_prot heparan sulfate; glcnac-alpha-1,4-core 2; 3-deoxy-D-glycero-D-galacto-2-nonulosonic acid; eumelanin; core 5; core 7; core 8; mem2emgacpail_prot heparan sulfate; 4-hydroxyretinoic acid; m3gacpail_prot heparan sulfate; spermine; dolichol; glycogen; albumin; 1-Acyl Phosphoglycerol; Fatty Acid 9-Cis-Retinol; adrenic acid; eicosanoate; arachidonate; ATP; Beta-Tocopherol; DPA; ceramide-1P pool; DHA; 1,2-diacylglycerol-LD-TAG pool; (4Z,7Z,10Z,13Z,16Z)-DPA; dihomo-gamma-linolenate; omega-3-arachidonic acid; elaidate; Ley Glycolipid; Leb Glycolipid; (S)-Glycerate; glycogenin G4G7; Glycogen, Structure 4 (Glycogenin-1,6-{2[1,4-Glc], [1,4-Glc]}); Glycogen, Structure 5 (Glycogenin-2[1,4-Glc]); palmitolate; cerotic acid; histamine; margaric acid; lignocerate; (6Z,9Z)-octadecadienoic acid; gamma-linolenate; 2-lysolecithin pool; 1-acylglycerol-3P pool; nervonic acid; PC-LD pool; PE-LD pool; PG-CL pool; PS-LD pool; pentadecylic acid; retinyl-ester; 9-cis-retinol; 11-cis-retinol; stearidonic acid; TAG-VLDL pool; (6Z,9Z,12Z,15Z,18Z,21Z)-THA; (9Z,12Z,15Z,18Z,21Z)-TPA; (6Z,9Z,12Z,15Z,18Z)-TPA; (9Z,12Z,15Z,18Z)-TTA; EPA; myristic acid; cis-vaccenic acid.
Boundary reactions, extracellular, leaves the system: Cholesterol Ester; cholesterol-ester pool; cholest-5-ene-3beta,7alpha,24(S)-triol; cholest-5-ene-3beta,7alpha,25-triol; cholest-5-ene-3beta,7alpha,27-triol; 4-aminobutanal; 6-[(1S,2R)-1,2-dihydroxy-3-triphosphooxypropyl]-7,8-dihydropterin; CTP; dGMP; dGTP; glycerone; DHAP; dTMP; dTTP; FAD; formaldehyde; glucose-1-phosphate; isomaltose; 3-keto-beta-D-galactose; lactose-6-phosphate; 3-ketolactose; gamma-glutamyl-beta-cyanoalanine; uroporphyrinogen I; coproporphyrinogen I; gamma-glutamyl-3-aminopropiononitrile; GM2; GM1; PRPP; UDP-glucose; prostaglandin H2; prostaglandin I2; CDP; dTDP; L-3-cyanoalanine; antichymotrypsin; antitrypsin; apoA1; fibrinogen; haptoglobin; plasminogen; prothrombin; MAM00186e; chitobiose; taurolithocholate; glycolithocholate; tauroursodeoxycholate; glycoursodeoxycholate; sulfochenodeoxycholate; Gm4-Pool; glutathionyl-leukotriene C4; S-glutathionyl-2-4-dinitrobenzene; S-glutathionyl-ethacrynic acid; lithocholate; ursodeoxycholate; sulfoglycolithocholate; sulfotaurolithocholate; reverse triiodthyronine; prostaglandin A1; prostaglandin A2; prostaglandin B1; prostaglandin B2; prostaglandin C1; prostaglandin C2; prostaglandin D1; prostaglandin D3; prostaglandin E3; prostaglandin F1alpha; prostaglandin F2beta; prostaglandin G2; malonyl-CoA; eicosanoyl-CoA; CoA; 3-oxodocosanoyl-CoA; spermine monoaldehyde; spermidine monoaldehyde 2; spermidine dialdehyde; hypothiocyanite; spermidine monoaldehyde 1; maltopentaose; beta-casomorphin; beta-casomorphin (1-6); neocasomorphin; neocasomorphin (1-5); apelin-13; apelin-(1-12); maltoheptaose; maltononaose; Cyanosulfurous Acid Anion; Cyanate; 2,3-cyclic-UMP; 3-UMP; kinetensin; kinetensin 1-7; kinetensin 1-8; neuromedin N; neuromedin N(1-4); kinetensin 1-3; kinetensin 4-8; N-acetyl-seryl-aspartyl-lysyl-proline; N-acetyl-seryl-aspartate; lysyl-proline; hypochlorite; nitryl-chloride; gamma-CEHC-glucuronide; gamma-carboxyethyl-hydroxychroman; UDP-galactose; ceramide pool; D-galactosyl-N-acylsphingosine; alloxan; CDP-ethanolamine; 1,2-Diacyl-Sn-Glycerol (Didodecanoyl, N-C12:0); alpha-CEHC-glucuronide; 3-carboxy-alpha-chromanol; hepoxilin A3; 3-Hydroxy Butyryl Carnitine; 3-Hydroxydodecanoylcarnitine; 3-Hydroxydecanoylcarnitine; 3-Hydroxyhexadecenoylcarnitine; 3-Hydroxyhexadecanoylcarnitine; 3-Hydroxy-Isovaleryl Carnitine; 3-Hydroxyoctadecadienoylcarnitine; 3-Hydroxyoctadecanoyl Carnitine; 3-Hydroxy-Octadecenoyl Carnitine; 3-Hydroxy-Tetradecanoyl Carnitine; 3-Hydroxy Tetradecenoyl-7-Carnitine; 3-Hydroxy Trans7,10-Hexadecadienoyl Carnitine; 3-Hydroxy Trans5,8Tetradecadienoyl Carnitine; Decenoyl Carnitine; Decanoyl Carnitine; Sebacoyl Carnitine; Dodecanedioyl Carnitine; Hexadecanedioic Acid Mono-L-Carnitine Ester; malonyl-carnitine; O-butanoylcarnitine; Succinyl Carnitine; Tiglyl Carnitine; Glutaryl Carnitine; Hexanoyl Carnitine; Adipoyl Carnitine; Octenoyl Carnitine; L-octanoylcarnitine; Suberyl Carnitine; Dodecenoyl Carnitine; dodecanoylcarnitine; Decadienoyl Carnitine; cis-erucic acid; behenic acid; Docosanedioicacid; Isovaleryl Carnitine; Tetradecadienoyl Carnitine.
Boundary reactions, extracellular, leaves the system: Tetradecenoyl Carnitine; cobamide-coenzyme; D-alanyl-D-alanine; Beta-Glucans; carnosine; 3alpha,12alpha-dihydroxy-5beta-cholanate; Beta Glucan-Glycocholate Complex; Beta Glucan-Taurocholic Acid Complex; Beta Glucan-Taurodeoxycholic Acid Complex; Glycyl-Glycine; Glycylsarcosine; Gums; Guar Gum-Deoxyxholic Acid Complex; Guar Gum-Glycocholate Complex; Guar Gum-Taurocholic Acid Complex; Leucyl-Glycine; Leucylleucine; Pectin; Pectin-Deoxycholic Acid Complex; Pectin-Glycocholate Complex; Pectin-Taurocholic Acid Complex; Psyllium; Psillium-Glycocholic Acid Complex; Psyllium-Taurocholic Acid Complex; Psyllium-Taurodeoxycholic Acid Complex; S-Sulfo-L-Cysteine; taurodeoxycholate; cysteamine; dephospho-CoA; FMN; hypotaurine; phosphopantetheine; pantetheine; ubiquinone; ubiquinol; 4-hydroxyphenylpyruvate; 3-methyl-2-oxobutyrate; 2-oxo-3-methylvalerate; 4-methyl-2-oxopentanoate; 5-methylthioadenosine; 5-oxoproline; SAH; AICAR; anthranilate; N-carbamoyl-L-aspartate; 2-phospho-D-glycerate; 5-hydroxyindoleacetate; 3-ureidopropionate; phosphocholine; L-cystathionine; dCMP; dimethylglycine; ethanolamine-phosphate; sn-glycerol-3-PC; glyceraldehyde; guanidinoacetate; homocysteine; isocitrate; 4-hydroxy-2-quinolinecarboxylic acid; L-2-aminoadipate; kynurenine; PEP; quinolinate; xanthosine-5-phosphate; xanthosine; 3-phospho-D-glycerate; 3-hydroxyanthranilate; UDP-glucuronate; 3-hydroxy-L-kynurenine; nicotinate ribonucleotide; orotidine-5-phosphate; sn-glycerol-3-phosphate; argininosuccinate; O-acetylcarnitine; O-propanoylcarnitine; (6Z,9Z)-octadecadienoylcarnitine; octadecenoylcarnitine(5); stearoylcarnitine; L-palmitoylcarnitine; palmitoleoyl-carnitine; 3-Methyl-Thio-Propionate; 8,9-EET; 12(S)-HPETE; 15(S)-HPETE; 15-Keto-Prostaglandin F2A; 21-hydroxypregnenolone; 2-oxoadipate; 4-hydroxyphenyllactate; 3-hydroxyisobutyrate; hydracrylate; 3-(3-Hydroxy-Phenyl)Propionate Hydroxy Derivative Glucuronide; 3-Methylhistidine; 3-ureidoisobutyrate; 4-acetamidobutanoate; gamma-butyrobetaine; dihydrothymine; 5,6-Dihydrouracil; 5(S)-HPETE; provitamin D3; Acetyl-Glycine; Acetyl-L-Lysine; N-acetylornithine; Acetyl-Threonine; Adipic Acid; 2-Hydroxyadipic Acid; SAM; 19-Hydroxyandrost-4-Ene-3,17-Dione; O-Arachidonoyl Ethanolamine; biliverdin; (S)-2-aminobutanoate; N-acetylmethionine; 13(S)-HPODE; 5(S)-HETE; prostaglandin J2; lipoxin A4; lipoxin B4; anandamide; 5,6-EET; 11,12-EET; 14,15-EET; 9(10)-EpOME; 12(13)-EpOME; 6-oxo-prostaglandin F1alpha; 5beta-cholestane-3alpha,7alpha,12alpha,24s,25-pentol; 8-Dehydrocholesterol; N-acetyl-L-alanine; N-acetyl-L-asparagine; beta-hydroxy-beta-methylbutyrate; 3-O-methyldopa; 6-trans-LTB4; 15(S)-HETrE; Cis,Cis-11,14-Eicosadienoic Acid; 15-deoxy-PGD2; androsterone sulfate; 5,12,20-TriHETE; 15(S)-HEPE; leukotriene B5; 14,15-DiHETE; cortisone; C12:0-Ethanolamide, Didecanoyl Ethanolamide; Dihomo-Gamma-Linolenoyl Ethanolamide; Docosahexaenoyl Ethanolamide; Docosatetraenoyl Ethanolamide (22:4, Delta 7, 10, 13, 16); Dodecanedioic Acid; (9E)-octadecenoylcarnitine; N-formimino-L-glutamate; methylmalonate; Heptadecanoyl Thanolamide (C17:0); Hexadecenoyl Ethanolamide, C16:1-Ethanolamide (Delta 9); Hexadecanediocacid.
Boundary reactions, extracellular, leaves the system: homogentisate; homocarnosine; Homocitrulline; hexanoyl-CoA; 20-COOH-LTB4; 20-OH-LTB4; Linoleoyl Ethanolamide; linoleic-carnitine; L-pipecolate; lathosterol; 1-Arachidonoyl Glycerol; 1-Linoleoylglycerol; 1-Oleoylglycerol; 1-Palmitoylglycerol; 1-Stearoylglycerol; (R)-mevalonate; inositol-1-phosphate; N-acetyl-L-aspartate; N-(omega)-hydroxyarginine; Oleoyl Ethanolamide; 1-Arachidonoylglycerophosphoinositol; 1-Palmitoylglycerophosphoinositol; 1-Stearoylglycerophosphoinositol; 2-Linoleoylglycerophosphocholine; 2-Oleoylglycerophosphocholine; 2-Palmitoylglycerophosphocholine; 2-Stearoylglycerophosphocholine; 1-Arachidonoyl-Glycero-3-Phosphocholine; 1-Docosahexaenoylglycerophosphocholine; 1-Eicosadienoylglycerophosphocholine (Delta 11,14); 1-Eicosatrienoylglycerophosphocholine (Delta 11, 14, 17); 1-Heptadecanoylglycerophosphocholine; 1-Linoleoylglycerophosphocholine (Delta 9,12); 1-Myristoylglycerophosphocholine; 1-Pentadecanoylglycerophosphocholine, Sn1-Lpc (15:0); 1-Octadeca-Trienoylglycerophosphocholine, Sn1-Lpc (18:3, Delta 9, 12, 15); 1-Octadeca-Trienoylglycerophosphocholine, Sn1-Lpc (18:3, Delta 6, 9, 12); 1-Nonadecanoylglycerophosphocholine, Sn1-Lpc (19:0); 1-Eicosenoylglycerophosphocholine (Delta 11) ,Sn1-Lpc (20:1); 1-Dihomo-Linolenoylglycerophosphocholine (20:3, Delta 8, 11, 14), Lysopc A C20:3; 1-Eicosatetraenoylglycerophosphocholine (Delta 8, 11, 14, 17), Sn1-Lpc (20:4); 1-Eicosapentenoylglycerophosphocholine (Delta 5, 8, 11, 14, 17), Sn1-Lpc (20:5); 1-Docosatetraenoylglycerophosphocholine (Delta 7, 10, 13, 16), Sn1-Lpc (22:4); 1-Docosapentenoylglycerophosphocholine (Delta 7, 10, 13, 16, 19), Sn1-Lpc (22:5)-W3; 1-Docosapentenoylglycerophosphocholine (Delta 4, 7, 10, 13, 16), Sn1-Lpc (22:5)-W6; 1-Docosahexenoylglycerophosphocholine (Delta 4, 7, 10, 13, 16, 19), Sn1-Lpc (22:6); 1-Lignocericylglycerophosphocholine (24:0), Lysopc A C24; Lysopc A C26:1 (Delta 5); Lysopc A C28:0; Lysopc A C28:1 (Delta 5); 1-Oleoylglycerophosphocholine (Delta 9); 1-Palmitoylglycerophosphocholine; 1-Palmitoleoylglycerophosphocholine (Delta 9); 1-Stearoylglycerophosphocholine; L-hydroxylysine; 1-Didecanoylglycerophosphoethanolamine (C12:0 Pe); 1-Tridecanoylglycerophosphoethanolamine (C13:0 Pe); 1-Myristoylglycerophosphoethanolamine (C14:0 Pe); 1-Pentadecanoylglycerophosphoethanolamine (C15:0 Pe); 1-Hexadecenoylglycerophosphoethanolamine (C16:1 Pe, Delta 9); 1-Heptadecanoylglycerophosphoethanolamine (C17:0 Pe); 1-Eicosatrienoylglycerophosphoethanolamine (Delta 11, 14, 17), Lpe (20:3); 1-Docosatetraenoyglycerophosphoethanolamine (22:4, Delta 7, 10, 13, 16); 1-Docosahexenoylglyceroethanolamine (Delta 4, 7, 10, 13, 16, 19), Lpe (22:6); 2-Linoleoylglycerophosphoethanolamine; 1-Arachidonoyl-Sn-Glycero-3-Phosphoethanolamine; 1-Dihomo-Linolenoylglycerophosphoethanolamine (20:3, Delta 8, 11, 14); 1-Linoleoylglycerophosphoethanolamine (Delta 9,12); Pentadecanoyl Thanolamide (C15:0); 1-Oleoylglycerophosphoethanolamine (Delta 9); 1-Palmitoylglycerophosphoethanolamine; 1-Stearoylglycerophosphoethanolamine; Palmitoylethanolamide; saccharopine; Sebacicacid; Sm (D18:0/24:1), Sphingomyelin; Sm (D18:1/14:0), Sphingomyelin; Sm (D18:1/15:0), Sphingomyelin; Sm (D18:1/16:0), Sphingomyelin; Sm (D18:1/16:1), Sphingomyelin; Sm (D18:1/17:0), Sphingomyelin; Sm (D18:1/18:0), Sphingomyelin; Sm (D18:1/18:1), Sphingomyelin; Sm (D18:1/20:0), Sphingomyelin; Sm (D18:1/20:1), Sphingomyelin; Sm (D18:1/21:0), Sphingomyelin; Sm (D18:1/22:0), Sphingomyelin; Sm (D18:1/22:1), Sphingomyelin; Sm (D18:1/23:0), Sphingomyelin; Sm (D18:0/24:0), Sphingomyelin; Sm (D18:0/25:0), Sphingomyelin; Stearoyl Ethanolamide; Suberic Acid; Cia-5,8, Tetradecadienoic Acid; C14:0-Ethanolamide, Tetradecanoyl Ethanolamide; threonate; N6,N6,N6-trimethyl-L-lysine; Tridecanoyl Thanolamide (C13:0); tetradecenoylcarnitine(5); thromboxane B2; urocanate; 10-HETE; 1-Vaccenoyl-Cholesterol, Cholesterol-Ester (18:1, Delta 11); 1-Linoleoyl-Cholesterol, Cholesterol-Ester (18:2, Delta 9, 12); 1-Gamma-Linolenoyl-Cholesterol, Cholesterol-Ester (18:3, Delta 6, 9, 12); Cholesteryl Arachidonate, Cholesterol-Ester (20:4, Delta 5,8,11,14); 1-Timnodnoyl-Cholesterol, Cholesterol-Ester (20:5, Delta 5,8,11,14,17); Cholesteryl Docosahexanoate, Cholesterol-Ester (22:6, Delta 4,7,10,13,16,19); Acetyl Isoleucine (Chemspider Id: 9964364); N-Acetylleucine; Acetylhomoserine; Phenylacetylglycine_phacgly; 3-(3-Hydroxy-Phenyl)Propionate; 3-methoxytyramine; 5-aminolevulinate; D-Arabitol; N-acetyl-L-glutamate; allantoin; cis-gondoic acid; lauric acid; Glycerol 2-Phosphate; glycolate; L-cysteate; OAA; phenylacetate; Phenyllactate; 3-phosphoserine; (9E)-tetradecenoic acid; 3-Hydroxycinnamic Acid; 3-Hydroxyphenylpropionic Acid (3-Hppa); hippurate; benzoate; P-Cresol; P-Cresol Sulfate; Indoxyl Sulfate; normetanephrine; 16alpha-hydroxyestrone; retinal; maltotetraose; L-Prolinylglycine; dihydrobiopterin; tetrahydrobiopterin; Alanyl-Arginyl-Cysteine; Alanyl-Arginyl-Glycine; Alanyl-Asparaginyl-Leucine; Alanyl-Glycyl-Lysine; Alanyl-Histidyl-Alanine; Alanyl-Lysine-Threonine; Arginyl-Alanyl-Alanine; Arginyl-Alanine-Phenylalanine.